Path2Models BMID000000140978: Selenocompound metabolism
Organism: Aster yellows witches'-broom phytoplasma (strain AYWB)
3 reactions and 2 genes.
The model assigns no subsystems; reactions are grouped by the KEGG pathway of their KEGG reaction, so a group may be only a fragment of its pathway. Arrows are two-way because the pipeline did not curate directions.

1. Selenomethionine:tRNAMet ligase (AMP-forming), EC 6.1.1.10
   diphosphate(3-) + AMP + Sem-tRNA(Met) ⇌ L-selenomethionine + ATP + tRNA(Met)  (intracellular)
   Genes: AYWB_489
   KEGG R04773

2. L-selenocysteine selenide-lyase (L-alanine-forming), EC 4.4.1.16
   H(+) + L-alanine zwitterion + an oxidized electron acceptor + hydrogen selenide ⇌ AH2 + L-selenocysteine zwitterion  (intracellular)
   Genes: AYWB_310
   KEGG R03599

3. Se-methyl-L-selenocysteine methaneselenol-lyase (deaminating; pyruvate-forming), EC 4.4.1.16
   H2O + Se-methyl-L-selenocysteine zwitterion ⇌ NH4(+) + pyruvate + methylselenol  (intracellular)
   Genes: AYWB_310
   KEGG R09366